SRR9274948.asm1 (Gibbons-Lab/2021_microbiome_course_data): Histidine metabolism
Organism: an organism or community that the file does not name
16 reactions and 13 genes.
The model file names no subsystems; reactions are grouped by the subsystem or pathway that their identifiers have in BiGG, VMH, KEGG or MetaCyc, so a group may be only a fragment of its pathway.

reaction | equation | compartment | EC | gene rule | PMID
PRPPS: Phosphoribosylpyrophosphate synthetase | ATP + Alpha-D-Ribose 5-phosphate ⇌ AMP + H+ + 5-Phospho-alpha-D-ribose 1-diphosphate | cytosol | 2.7.6.1 | k141_22_77 or k141_37_10 | -
ATPPRT: ATP phosphoribosyltransferase | ATP + 5-Phospho-alpha-D-ribose 1-diphosphate → Diphosphate + 1-(5-Phosphoribosyl)-ATP | cytosol | 2.4.2.17 | k141_51_10 | -
PRATPP: Phosphoribosyl-ATP pyrophosphatase | H2O + 1-(5-Phosphoribosyl)-ATP → H+ + Diphosphate + 1-(5-Phosphoribosyl)-AMP | cytosol | 3.6.1.31 | k141_10_9 or k141_51_11 or k141_52_42 | -
PRAMPC: Phosphoribosyl-AMP cyclohydrolase | H2O + 1-(5-Phosphoribosyl)-AMP → 1-(5-Phosphoribosyl)-5-[(5-phosphoribosylamino)methylideneamino]imidazole-4-carboxamide | cytosol | 3.5.4.19 | k141_10_9 or k141_52_42 | -
PRMICI: 1-(5-phosphoribosyl)-5-[(5-phosphoribosylamino)methylideneamino)imidazole-4-carboxamide isomerase | 1-(5-Phosphoribosyl)-5-[(5-phosphoribosylamino)methylideneamino]imidazole-4-carboxamide ⇌ 5-[(5-phospho-1-deoxyribulos-1-ylamino)methylideneamino]-1-(5-phosphoribosyl)imidazole-4-carboxamide | cytosol | 5.3.1.16 | k141_10_10 or k141_52_37 | -
IG3PS: Imidazole-glycerol-3-phosphate synthase | L-Glutamine + 5-[(5-phospho-1-deoxyribulos-1-ylamino)methylideneamino]-1-(5-phosphoribosyl)imidazole-4-carboxamide → 5-Amino-1-(5-Phospho-D-ribosyl)imidazole-4-carboxamide + D-erythro-1-(Imidazol-4-yl)glycerol 3-phosphate + L-Glutamate + H+ | cytosol | 2.4.2.-, 4.1.3.- | k141_10_10 or (k141_10_10 and k141_52_38) | -
IGPDH: Imidazoleglycerol-phosphate dehydratase | D-erythro-1-(Imidazol-4-yl)glycerol 3-phosphate → H2O + 3-(Imidazol-4-yl)-2-oxopropyl phosphate | cytosol | 4.2.1.19 | k141_52_40 | -
HSTPT: Histidinol-phosphate transaminase | L-Glutamate + 3-(Imidazol-4-yl)-2-oxopropyl phosphate → 2-Oxoglutarate + L-Histidinol phosphate | cytosol | 2.6.1.9 | k141_40_12 or k141_52_38 or k141_52_41 | -
HISTP: Histidinol-phosphatase | H2O + L-Histidinol phosphate → L-Histidinol + Phosphate | cytosol | 3.1.3.15 | k141_52_40 | -
HDH: Histidinol dehydrogenase, cytosol | H2O + L-Histidinol + 2 Nicotinamide adenine dinucleotide → 3 H+ + L-Histidine + 2 Nicotinamide adenine dinucleotide - reduced | cytosol | 1.1.1.23 | k141_52_42 | -
HISDr: Histidase r | L-Histidine → Ammonium + Urocanate | cytosol | 4.3.1.3 | k141_9_5 | -
URCN: Urocanase | H2O + Urocanate → 4-Imidazolone-5-propanoate | cytosol | 4.2.1.49 | - | -
IZPN: Imidazolonepropionase | 4-Imidazolone-5-propanoate + H2O → N-Formimidoyl-L-glutamate | cytosol | 3.5.2.7 | - | -
HISTD: Histidinol dehydrogenase | H2O + L-Histidinol + 2 Nicotinamide adenine dinucleotide → 3 H+ + L-Histidine + 2 Nicotinamide adenine dinucleotide - reduced | cytosol | 1.1.1.23 | k141_52_42 | -
HISTDa: Histidinol dehydrogenase step (Histidinal forming) | L-Histidinol + Nicotinamide adenine dinucleotide ⇌ H+ + L-histidinal + Nicotinamide adenine dinucleotide - reduced | cytosol | - | k141_52_42 | -
HISTDb: Histidinol dehydrogenase (histidine forming) | H2O + L-histidinal + Nicotinamide adenine dinucleotide → 2 H+ + L-Histidine + Nicotinamide adenine dinucleotide - reduced | cytosol | - | k141_52_42 | -

Genes: k141_51_10, k141_52_42, k141_9_5, k141_52_40, k141_40_12, k141_52_38, k141_52_41, k141_10_10, k141_10_9, k141_51_11, k141_52_37, k141_22_77, k141_37_10